One subsystem of blankName (saracardoso/Metabolic_Models), a genome-scale metabolic model of Homo sapiens: 28 reactions and 10 genes.

1. MAR02117, EC 1.14.13.-
   H+ + NADPH + O2 + vitamin D3 => calcidiol + H2O + NADP+  (mitochondria)
   Genes: CYP2E1 or CYP27A1
   Evidence: PMID 7937829 Closed in the default model.

2. MAR02138, EC 1.14.13.126
   calcidiol + H+ + NADPH + O2 => (24R)-24,25-dihydroxycalciol + H2O + NADP+  (mitochondria)
   Genes: CYP24A1
   Evidence: PMID 12466393, 12485911

3. MAR02140, EC 1.14.13.126
   (24R)-24,25-dihydroxycalciol + H+ + NADH + O2 => calcitetrol + H2O + NAD+  (mitochondria)
   Genes: CYP24A1 Closed in the default model.

4. MAR02143, EC 1.14.13.-
   calcitetrol + H+ + NADPH + O2 => 24-oxo-1alpha,25-dihydroxyvitamin D3 + 2 H2O + NADP+  (mitochondria)
   Genes: COQ6 or CYP2E1 or CYP4V2

5. MAR02145, EC 1.14.13.-
   24-oxo-1alpha,25-dihydroxyvitamin D3 + H+ + NADPH + O2 => 24-oxo-1alpha,23,25-trihydroxyvitamin D3 + H2O + NADP+  (mitochondria)
   Genes: COQ6 or CYP2E1 or CYP4V2
   Evidence: PMID 11012668

6. MAR08006
   (24R)-24,25-dihydroxycalciol + H+ + NADPH + O2 => calcitetrol + H2O + NADP+  (mitochondria) Closed in the default model.

7. RE1309M, EC 3.4.24.16
   (24R)-24,25-dihydroxycalciol + H+ + NADH + O2 => 23S,25,26-trihydroxyvitamin D3 + H2O + NAD+  (mitochondria)
   Genes: CYP24A1
   Evidence: PMID 11012668

8. MAR02134, EC 1.14.13.-
   23S,25,26-trihydroxyvitamin D3 + O2 => 25-hydroxyvitamin D3-26,23-lactol + H2O2  (mitochondria)
   Genes: COQ6 or CYP2E1 or CYP4V2
   Evidence: PMID 11012668

9. MAR02136, EC 1.14.13.-
   25-hydroxyvitamin D3-26,23-lactol + O2 => 25-hydroxyvitamin D3-26,23-lactone + H2O2  (mitochondria)
   Genes: COQ6 or CYP2E1 or CYP4V2
   Evidence: PMID 11012668

10. MAR08008
   calcidiol + H+ + NADPH + O2 => calcitriol + H2O + NADP+  (mitochondria)
   Genes: LRP2 and CUBN and CYP27B1 and GC Closed in the default model.

11. MAR02130, EC 1.14.13.-
   23s,25-dihydroxyvitamin D3 + H2O + NADP+ => calcidiol + H+ + NADPH + O2  (mitochondria)
   Genes: COQ6 or CYP2E1 or CYP4V2
   Evidence: PMID 11012668 Closed in the default model.

12. MAR02132, EC 1.14.13.-
   23s,25-dihydroxyvitamin D3 + H+ + NADH + O2 => 23S,25,26-trihydroxyvitamin D3 + H2O + NAD+  (mitochondria)
   Genes: COQ6 or CYP2E1 or CYP4V2
   Evidence: PMID 11012668 Closed in the default model.

13. MAR07996, EC 1.14.13.15
   H+ + NADPH + O2 + vitamin D2 => 25-hydroxyvitamin D2 + H2O + NADP+  (mitochondria)
   Genes: CYP27A1

14. MAR07999, EC 1.14.13.126
   25-hydroxyvitamin D2 + H+ + NADPH + O2 => 24R,25-dihyoxyvitamin D2 + H2O + NADP+  (mitochondria)
   Genes: CYP24A1

15. MAR08004
   25-hydroxyvitamin D2 + H+ + NADPH + O2 => 1-alpha,25-dihydroxyvitamin D2 + H2O + NADP+  (mitochondria)
   Genes: LRP2 and CUBN and CYP27B1 and GC Closed in the default model.

16. MAR08011
   previtamin D3 => provitamin D3  (cytosol) Closed in the default model.

17. MAR02114
   provitamin D3 => vitamin D3  (cytosol)

18. MAR02115, EC 1.14.13.159
   H+ + NADPH + O2 + vitamin D3 => calcidiol + H2O + NADP+  (cytosol)
   Genes: CYP2R1
   Evidence: PMID 15465040, 7937829

19. MAR02118, EC 1.14.13.13
   calcidiol + H+ + NADPH + O2 => calcitriol + H2O + NADP+  (cytosol)
   Genes: LRP2 and CUBN and CYP27B1 and GC
   Evidence: PMID 11856765, 12855575 Closed in the default model.

20. MAR02129, EC 1.14.13.-
   calcidiol + H+ + NADPH + O2 => 23s,25-dihydroxyvitamin D3 + H2O + NADP+  (cytosol)
   Genes: COQ6 or CYP2E1 or CYP4V2
   Evidence: PMID 11012668

21. MAR02131, EC 1.14.13.-
   23s,25-dihydroxyvitamin D3 + H+ + NADH + O2 => 23S,25,26-trihydroxyvitamin D3 + H2O + NAD+  (cytosol)
   Genes: COQ6 or CYP2E1 or CYP4V2
   Evidence: PMID 11012668

22. MAR02133, EC 1.14.13.-
   23S,25,26-trihydroxyvitamin D3 + O2 => 25-hydroxyvitamin D3-26,23-lactol + H2O2  (cytosol)
   Genes: COQ6 or CYP2E1 or CYP4V2
   Evidence: PMID 11012668

23. MAR02135, EC 1.14.13.-
   25-hydroxyvitamin D3-26,23-lactol + O2 => 25-hydroxyvitamin D3-26,23-lactone + H2O2  (cytosol)
   Genes: COQ6 or CYP2E1 or CYP4V2
   Evidence: PMID 11012668

24. MAR02137, EC 1.14.13.126
   calcidiol + H+ + NADPH + O2 => (24R)-24,25-dihydroxycalciol + H2O + NADP+  (cytosol)
   Genes: CYP24A1
   Evidence: PMID 12466393, 12485911

25. MAR02139, EC 1.14.13.126
   (24R)-24,25-dihydroxycalciol + H+ + NADH + O2 => calcitetrol + H2O + NAD+  (cytosol)
   Genes: CYP24A1

26. MAR02142, EC 1.14.13.-
   calcitetrol + H+ + NADPH + O2 => 24-oxo-1alpha,25-dihydroxyvitamin D3 + 2 H2O + NADP+  (cytosol)
   Genes: COQ6 or CYP2E1 or CYP4V2

27. MAR02144, EC 1.14.13.-
   24-oxo-1alpha,25-dihydroxyvitamin D3 + H+ + NADPH + O2 => 24-oxo-1alpha,23,25-trihydroxyvitamin D3 + H2O + NADP+  (cytosol)
   Genes: COQ6 or CYP2E1 or CYP4V2
   Evidence: PMID 11012668

28. MAR08014
   previtamin D3 => vitamin D3  (cytosol) Closed in the default model.

Subsystem: Vitamin D metabolism